2702.154 (emmamglass/Gardnerella_Pangenome): Reactions with no subsystem
Organism: Gardnerella vaginalis
102 reactions and 72 genes.
Gene identifiers with a prefix, such as chu:CHU_2535, appear to be sequence matches in KEGG and can belong to other species.

- tRNA precursor + ATP + 2 CTP ⇌ tRNA with a 3' CCA end + 3 PPi in the cytosol. CTP,CTP,ATP:tRNA cytidylyl,cytidylyl,adenylyltransferase (EC 2.7.7.72), encoded by chu:CHU_2535.
- tRNA with a 3' CC + ATP ⇌ PPi + H+ + tRNA with a 3' CCA end in the cytosol. ATP:tRNA adenylyltransferase (EC 2.7.7.72), encoded by chu:CHU_2535.
- CTP + tRNA precursor ⇌ tRNA with a 3' cytidine + PPi in the cytosol. CTP:tRNA cytidylyltransferase (EC 2.7.7.72), encoded by chu:CHU_2535.
- CTP + tRNA with a 3' cytidine ⇌ tRNA with a 3' CC + PPi + H+ in the cytosol. CTP:tRNA cytidylyltransferase (EC 2.7.7.72), encoded by chu:CHU_2535.
- N-Acetyl-beta-D-glucosamine + ATP ⇌ 2-acetamido-2-deoxy-1-O-phosphonato-alpha-D-glucopyranose + ADP + H+ in the cytosol. ATP:N-acetyl-D-glucosamine 1-phosphotransferase (EC 2.7.1.162), encoded by mro:MROS_1678.
- dTDPglucose ⇌ dTDP-galactose in the cytosol. dTDPglucose 4-epimerase (EC 5.1.3.2), encoded by gvg:HMPREF0421_21174 or con:TQ29_09885.
- Acyl-[acyl-carrier protein] + 1-Acyl-sn-glycerol 3-phosphate ⇌ ACP + 1,2-diacyl-sn-glycerol 3-phosphate in the cytosol. acyl-ACP:1-acyl-sn-glycerol-3-phosphate 2-O-acyltransferase (EC 2.3.1.51), encoded by aey:CDG81_06980 or gvg:HMPREF0421_20601.
- H2O ⇌ 1,2-diacyl-sn-glycerol 3-phosphate in the cytosol. glycoprotein-phosphatidylinositol phosphatidohydrolase (EC 3.1.4.50), no gene assigned.
- 1-tetradecanoyl-sn-glycerol 3-phosphate + H+ + Myristoyl-ACP ⇌ 1,2-ditetradecanoyl-sn-glycerol 3-phosphate + ACP in the cytosol. 1-tetradecanoyl-sn-glycerol 3-phosphate O-acyltransferase (n-C14:0) (EC 2.3.1.51), no gene assigned.
- Glycerol-3-phosphate + Myristoyl-ACP ⇌ ACP + 1-tetradecanoyl-sn-glycerol 3-phosphate in the cytosol. glycerol-3-phosphate acyltransferase (C14:0) (EC 2.3.1.15), no gene assigned.
- 18 H+ + 15 Butyryl-ACP + 4 Malonyl-acyl-carrierprotein- ⇌ 4 CO2 + 4 3-Oxohexanoyl-[acp] + 15 ACP in the cytosol. Butyryl [Acyl Carrier Protein] Malonyl [Acyl Carrier Protein] C Acyltransferase Decarboxylating, no gene assigned.
- Stearoyl-[acyl-carrier protein] + 1-octadecanoyl-sn-glycerol 3-phosphate ⇌ ACP + (2R)-2,3-bis(octadecanoyloxy)propyl phosphate in the cytosol. rxn41635_c, no gene assigned.
- CDP-1,2-ditetradecanoylglycerol + H2O ⇌ CMP + H+ + 1,2-ditetradecanoyl-sn-glycerol 3-phosphate in the cytosol. CDP-Diacylglycerol pyrophostatase (n-C14:0) (EC 3.6.1.26), no gene assigned.
- ATP + 1,2-Diacyl-sn-glycerol ditetradecanoyl ⇌ ADP + 1,2-ditetradecanoyl-sn-glycerol 3-phosphate in the cytosol. diacylglycerol kinase (n-C14:0) (EC 2.7.1.107), no gene assigned.
- Adenylylselenate + ATP ⇌ 3'-Phosphoadenylylselenate + ADP + H+ in the cytosol. ATP:adenylylsulfate 3'-phosphotransferase (EC 2.7.1.25), encoded by gak:X907_0578 or pmob:HG718_01310 or rpd:RPD_1153 or rpe:RPE_1761 or abq:ABAZ39_06030 or azt:TSH58p_03810.
- 2 GTP ⇌ cdiGMP + 2 PPi + 2 H+ in the cytosol. Pled (EC 2.7.7.65), encoded by gba:J421_2715 or bsed:DN745_08300 or bmx:BMS_2753 or mmet:MCMEM_0128 or cap:CLDAP_13880 or pcay:FRD00_28285.
- Monocarboxylic acid amide + H2O ⇌ Carboxylic acid + NH3 in the cytosol. Monocarboxylic acid amide amidohydrolase (EC 3.5.1.4), encoded by lagg:B0E33_10030 or vei:Veis_0353.
- Holo-[carboxylase] + ATP + H2CO3 ⇌ Carboxybiotin-carboxyl-carrier protein + ADP + Phosphate + H+ in the cytosol. biotin carboxylase (EC 6.3.4.14), encoded by gvg:HMPREF0421_21230.
- Adenosine 3-5-bisphosphate + H2O → Phosphate + AMP in the cytosol. 3'(2'),5'-BISPHOSPHATE-NUCLEOTIDASE-RXN (EC 3.1.3.7), encoded by dal:Dalk_2742 or kst:KSMBR1_2007 or gvg:HMPREF0421_20492.
- H2O + NAD + UDP-glucose → UDPglucuronate + NADH + 4 H+ in the cytosol. Udp Glucose Nad 6 Oxidoreductase, encoded by sst:SSUST3_0748.
- H2S2O3 + O-Acetyl-L-serine + trdrd ⇌ Acetate + Sulfite + H+ + L-Cysteine + trdox in the cytosol. O3-Acetyl-L-serine acetate-lyase (adding hydrogen sulfide) (EC 2.5.1.47, 2.5.1.49), encoded by pfla:Pflav_073950 or gvh:HMPREF9231_0553.
- H2O + NAD + L-Threonine ⇌ NADH + Acetate + Glycine + 2 H+ in the cytosol. Threonine dehydrogenase, no gene assigned.
- 5-Formyltetrahydrofolate + tRNA containing s2U + Glycine + AH2 ⇌ Tetrahydrofolate + tRNA containing cnm5s2U + H2O + A in the cytosol. tRNA uridine 5-carboxymethylaminomethyl modification, encoded by stem:CLM74_21280 or drm:Dred_3324.
- Glycodeoxycholate + H2O ⇌ Deoxycholate + Glycine in the cytosol. Glycodeoxycholate amidohydrolase (EC 3.5.1.24), encoded by metg:HT051_02635.
- 0.2801 L-Asparagine + 0.4928 L-Glutamate + 0.7723 Glycine + 0.5051 L-Alanine + 0.6114 L-Lysine + 0.2801 L-Aspartate + 0.3653 L-Arginine + 0.4928 L-Glutamine + 0.4091 L-Serine + 0.2145 L-Methionine + 0.1028 L-Tryptophan + 0.3329 L-Phenylalanine + 0.2097 L-Tyrosine + 0.1073 L-Cysteine + 0.6555 L-Leucine + 0.1546 L-Histidine + 0.3041 L-Proline + 0.5807 L-Valine + 0.3526 L-Threonine + 0.5107 L-Isoleucine ⇌ Protein in the cytosol. Protein synthesis (B. subtilis), no gene assigned.
- Protein ⇌ L-Glutamyl-tRNA-Glu in the cytosol. rxn05787, no gene assigned.
- 33 ATP + 26 L-Glutamate + 12 tRNA-Glu ⇌ 22 PPi + 43 AMP + 39 H+ + 6 L-Glutamyl-tRNA-Glu in the cytosol. L Glutamate Trna Glu Ligase Amp Forming, no gene assigned.
- ATP + L-Glutamate ⇌ PPi + AMP + L-Glutamyl-tRNA-Glu in the cytosol. Glutamyl-Trna Synthetase, Cytoplasmic, no gene assigned.
- 0.5 L-Alanine + 0.25 L-Arginine + 0.5 L-Asparagine + 0.5 L-Aspartate + 0.05 L-Cysteine + 0.25 L-Glutamine + 0.5 L-Glutamate + 0.5 Glycine + 0.05 L-Histidine + 0.5 L-Isoleucine + 0.5 L-Leucine + 0.5 L-Lysine + 0.25 L-Methionine + 0.5 L-Phenylalanine + 0.25 L-Proline + 0.5 L-Serine + 0.5 L-Threonine + 0.05 L-Tryptophan + 0.25 L-Tyrosine + 0.5 L-Valine + H2O + 20 ATP → Protein biosynthesis + 20 ADP + 20 Phosphate in the cytosol. Protein biosynthesis, no gene assigned.
- 0.4 Protein biosynthesis + 0.15 RNA transcription + 0.05 DNA replication + 0.05 Lipid + 0.2 Cofactor Pool + 20 H2O + 20 ATP → Biomass + 20 ADP + 20 Phosphate in the cytosol. Biomass Reaction, no gene assigned.
- Taurodeoxycholate + H2O ⇌ Taurine + Deoxycholate in the cytosol. Taurodeoxycholate amidohydrolase (EC 3.5.1.24), encoded by metg:HT051_02635.
- L-Cysteine → L-Serine in the cytosol. R02818, no gene assigned.
- tRNA(Sec) + ATP + L-Serine ⇌ L-Seryl-tRNA(Sec) + 2 ADP + PPi + AMP in the cytosol. L-serine:tRNASec ligase (AMP-forming) (EC 6.1.1.11), encoded by gvg:HMPREF0421_20415.
- L-Serine + 0.01 CDP-diacylglycerol ⇌ CMP + H+ + 0.01 ps_BS in the cytosol. Phosphatidylserine Synthase, Yeast-Specific, no gene assigned.
- Dethiobiotin + L-Cysteine → L-Alanine + 2 H+ + BIOT in the cytosol. biotin synthase (ala-L producing), no gene assigned.
- N-Acetylmuramoyl-Ala + H2O ⇌ N-Acetyl-D-muramoate + L-Alanine in the cytosol. N-Acetylmuramoyl-Ala amidohydrolase (EC 3.5.1.28), encoded by lagl:BEN83_03485 or btm:MC28_3152 or cth:Cthe_0605 or aur:HMPREF9243_1865 or aft:BBF96_05200.
- 0.005 Mn2+ + 0.005 Na+ + 0.005 Ca2+ + 0.005 Fe2+ + 0.005 BIOT + 0.005 PAN + 0.005 Pyridoxol + 0.005 Folate + 0.005 Nicotinamide + 0.005 ABEE + 0.005 Riboflavin + 0.005 Thiamin + 0.005 Co2+ + 0.005 Mg + 0.005 K+ + 0.005 Cl- + 0.005 Acetyl-CoA + 0.0005 CoA + 0.0005 FAD + 0.005 NAD + 0.005 NADH + 0.005 NADP + 0.005 NADPH + 0.005 ATP + 0.005 ADP + 0.5 Phosphate + 0.005 PPi + 0.005 GTP + 0.005 GDP → Cofactor Pool in the cytosol. Cofactor Pool, no gene assigned.
- Cyanoglycoside + H2O ⇌ Cyanohydrin + D-Glucose in the cytosol. Cyanoglycoside glucohydrolase (EC 3.2.1.21), encoded by now:GBF35_11770 or noa:BKM31_32915.
- Galactose + D-Glucose → LACT + H2O in the cytosol. B-Galactosidase (EC 3.2.1.108, 3.2.1.23), encoded by gvh:HMPREF9231_1385 or alus:STSP2_02529 or bbp:BBPR_0482 or lrs:PX52LOC_03356 or gvg:HMPREF0421_21247.
- 2 Amylose ⇌ Starch in the cytosol. 1,4-alpha-glucan branching enzyme / starch branching enzyme class II (SBE2-1) (EC 2.4.1.18), encoded by gvh:HMPREF9231_0586.
- Starch + H2O ⇌ Maltose in the cytosol. [matodextrin has been excluded, C unbalanced]beta-amylase (BMY1) / 1,4-alpha-D-glucan maltohydrolase (EC 3.2.1.2), encoded by gvg:HMPREF0421_20579 or gvh:HMPREF9231_0650 or gvh:HMPREF9231_1307 or gvg:HMPREF0421_20224.
- Starch ⇌ Dextrin in the cytosol. Alpha-Amylase, Amy3, Putative / 1,4-Alpha-D-Glucan Glucanohydrolase, Putative (EC 3.2.1.1), encoded by gvg:HMPREF0421_20579 or gvh:HMPREF9231_1307.
- 2 H2O + Dextrin ⇌ 2 ALPHA-D-GLUCOSE in the cytosol. Isomaltase (EC 3.2.1.10), encoded by gvg:HMPREF0421_20204.
- H2O + Dextrin ⇌ ALPHA-D-GLUCOSE in the cytosol. R06199 (EC 3.2.1.10, 3.2.1.3), encoded by gvg:HMPREF0421_20204.
- 50 ATP + 50 Glucose-1-phosphate ⇌ 50 ADP + 50 PPi + Starch in the cytosol. ADP Glucose Pyrophosphorylase (EC 2.7.7.27), no gene assigned.
- 14 Farnesylfarnesylgeraniol + 37 1-4-Dihydroxy-2-naphthoate ⇌ 47 2dmmq7 + 27 CO2 + 14 PPi + 135 H+ in the cytosol. R05617_c, encoded by gvh:HMPREF9231_0993.
- UDP-L-arabinofuranose ⇌ UDP-L-arabinose in the cytosol. Os03g0599800 protein (EC 5.4.99.30), encoded by gvg:HMPREF0421_20414 or lacy:A4V08_23345.
- DNA 5'-phosphate + ATP ⇌ DNA + PPi + AMP in the cytosol. (Deoxyribonucleotide)n:5'-phospho-(deoxyribonucleotide)m ligase (AMP-forming) (EC 6.5.1.1), encoded by pek:FFJ24_021275.
- NAD + DNA 5'-phosphate ⇌ AMP + Nicotinamide ribonucleotide + DNA in the cytosol. (Deoxyribonucleotide)n:5'-phospho-(deoxyribonucleotide)m ligase (AMP-forming, NMN-forming) (EC 6.5.1.2), encoded by rum:CK1_05510 or gvg:HMPREF0421_20836.
- Protein asparagine + Oligosaccharide-PP-Dol ⇌ Glycoprotein with the oligosaccharide chain attached by N-glycosyl linkage to protein L-asparagine + Dolichyl diphosphate in the cytosol. Dolichyl-Diphosphooligosaccharide:Protein-L-Asparagine Oligopolysaccharidotransferase (EC 2.4.1.119, 2.4.99.18), encoded by ndv:NDEV_0103.
- 1,2-Diacyl-3-O-(alpha-D-glucopyranosyl)-sn-glycerol + UDP-glucose ⇌ Glcalpha1->2Glcalpha1->3acyl2Gro + UDP in the cytosol. Udp-Glucose:1,2-Diacyl-3-O-(Alpha-D-Glucopyranosyl)-Sn-Glycerol (1->2) Glucosyltransferase (EC 2.4.1.208), encoded by fma:FMG_0874.
- Se-Adenosylselenohomocysteine + H2O ⇌ Selenohomocysteine + Adenosine in the cytosol. Se-Adenosylselenohomocysteine hydrolase (EC 3.3.1.1), encoded by gvg:HMPREF0421_20382.
- 2-Oxobutyrate + 2-Hydroxyethyl-ThPP ⇌ 2-Aceto-2-hydroxybutanoate + TPP in the cytosol. (S)-2-Aceto-2-hydroxybutanoate pyruvate-lyase (carboxylating) (EC 2.2.1.6), encoded by gvh:HMPREF9231_0674.
- 2-Hydroxyethyl-ThPP + Pyruvate ⇌ TPP + (2S)-2-hydroxy-2-methyl-3-oxobutanoate in the cytosol. (S)-2-Acetolactate pyruvate-lyase (carboxylating) (EC 2.2.1.6), encoded by gvh:HMPREF9231_0674.
- Pyruvate + 2-Hydroxyethyl-ThPP ⇌ TPP + ALCTT in the cytosol. 2-Acetolactate pyruvate-lyase (carboxylating) (EC 2.2.1.6), encoded by gvh:HMPREF9231_0674.
- ATP + D-Fructose ⇌ ADP + H+ + D-fructose-6-phosphate in the cytosol. Fructokinase (EC 2.7.1.1, 2.7.1.4), encoded by gvh:HMPREF9231_0350.
- NADP + 6-O-phosphonato-alpha-D-glucopyranose ⇌ NADPH + H+ + 6-phospho-D-glucono-1-5-lactone in the cytosol. Glucose 6-Phosphate Dehydrogenase (G6P-A) (EC 1.1.1.49), encoded by gvg:HMPREF0421_21326.
- [tRNA(Ile2)]-cytidine34 + ATP + L-Lysine ⇌ [tRNA(Ile2)]-lysidine34 + H2O + PPi + AMP in the cytosol. L-lysine:[tRNA(Ile2)]-cytidine34 ligase (AMP-forming) (EC 6.3.4.19), encoded by gvg:HMPREF0421_20440 or dge:Dgeo_0991.
- Base Q + tRNA guanine ⇌ tRNA queuine + Guanine in the cytosol. tRNA-guanine:queuine tRNA-ribosyltransferase (EC 2.4.2.29), encoded by gvh:HMPREF9231_0066.
- 9 ATP + 2 Mevalonic acid → 9 5-phosphomevalonate + 9 ADP + 11 H+ in the cytosol. Atp R Mevalonate 5 Phosphotransferase, encoded by gvh:HMPREF9231_0383.
- H2O + ATP + Selenomethionine ⇌ Se-Adenosylselenomethionine + Phosphate + PPi + H+ in the cytosol. Atp:L-Selenomethione S-Adenosyltransferase (EC 2.5.1.6), encoded by gvh:HMPREF9231_0802.
- 2-Dehydro-D-galactonate + NADP ⇌ 2,5-diketo-D-gluconate + NADPH + H+ in the cytosol. 2-dehydro-L-idonate:NADP+ 5-oxidoreductase (EC 1.1.1.274), encoded by gvg:HMPREF0421_20375.
- NAD + L-Lysine → delta1-Piperideine-6-L-carboxylate + NADH + NH3 + 2 H+ in the cytosol. Lysdh (EC 1.4.1.18), no gene assigned.
- NADP + delta1-Piperideine-6-L-carboxylate → Dihydrodipicolinate + NADPH + H+ in the cytosol. dihydrodipicolinate reductase, no gene assigned.
- Dihydrodipicolinate → Pyruvate + L-Aspartate4-semialdehyde in the cytosol. DIHYDRODIPICSYN-RXN, no gene assigned.
- 1,2-Diacyl-sn-glycerol ditetradecanoyl + UDP-glucose ⇌ UDP + Monoglucosyl-1,2 dimyristoylglycerol in the cytosol. myristoyl-UDP-glucosyltransferase (monoglucosyl), no gene assigned.
- Monoglucosyl-1,2 dimyristoylglycerol + UDP-glucose ⇌ Diglucosyl-1,2 dimyristoylglycerol + UDP in the cytosol. myristoyl-UDP-glucosyltransferase (diglucosyl), no gene assigned.
- 0.005 Phosphatidylglycerophosphate ditetradecanoyl + 0.005 Phosphatidylglycerophosphate dihexadecanoyl + 0.005 Phosphatidylglycerol dioctadecanoyl + 0.005 Diglucosyl-1,2 dipalmitoylglycerol + 0.005 Diglucosyl-1,2 dimyristoylglycerol + 0.005 Monoglucosyl-1,2 dipalmitoylglycerol + 0.005 Monoglucosyl-1,2 dimyristoylglycerol → Lipid in the cytosol. Lipid composition, no gene assigned.
- 30 UDP-N-acetyl-D-galactosamine + H2O + 30 UDP-glucose ⇌ tcam + 30 UDP + 30 H+ + 30 UMP in the cytosol. TECA4S, no gene assigned.
- 30 H2O + 30 UDP-glucose + 30 UDP-N-acetyl-D-galactosamine ⇌ tcam + 30 UDP + 60 H+ + 30 UMP in the cytosol. Minor Teichoic Acid Synthesis (N=30), no gene assigned.
- L-Glutamine + Chorismate → ABEE + Pyruvate + L-Glutamate + H+ in the cytosol. para-aminobenzoate synthetase component II, no gene assigned.
- 0.5 CTP + 0.5 UTP + 2 ATP + 0.5 GTP + H2O → RNA transcription + 2 ADP + 2 Phosphate + PPi in the cytosol. RNA transcription, no gene assigned.
- Cytidine → 2-Aminobut-2-enoate + L-Cysteine in the cytosol. L-cystathionine cysteine-lyase (EC 4.4.1.1), no gene assigned.
- Homocysteine ⇌ H+ + H2S + 2-Aminobut-2-enoate in the cytosol. L-homocysteine hydrogen-sulfide-lyase (EC 4.4.1.2), no gene assigned.
- NH3 + ribose-5-phosphate + Glyceraldehyde3-phosphate → 4 H2O + Phosphate + Pyridoxal phosphate + H+ in the cytosol. Pyridoxal 5'-Phosphate Synthase (Glutamine Hydrolyzing) (EC 4.3.3.6), no gene assigned.
- CDP-1,2-dihexadecanoylglycerol + Glycerol-3-phosphate ⇌ Phosphatidylglycerophosphate dihexadecanoyl + CMP in the cytosol. Phosphatidylglycerol synthase (n-C16:0) (EC 2.7.8.5), no gene assigned.
- Phosphatidylethanolamine ⇌ 1,2-Diacyl-sn-glycerol in the cytosol. rxn06999 (EC 2.7.-.-), no gene assigned.
- dATP + 0.5 dCTP + TTP + 0.5 dGTP + 4 ATP + H2O → DNA replication + 4 ADP + 4 Phosphate + PPi in the cytosol. DNA replication, no gene assigned.
- Cycloartenol ⇌ Zymosterol in the cytosol. rxn06477, no gene assigned.
- 2 CO2 + Zymosterol → 6 NADPH + 6 O2 + 6 H+ in the cytosol. rxn03190 (EC 1.1.1.170, 1.1.1.270, 1.14.13.72), no gene assigned.
- L-Inositol + CDP-1,2-dihexadecanoylglycerol ⇌ 1-Phosphatidyl-myo-inositol + CMP + H+ in the cytosol. CDP diacylglycerol inositon 3-phosphatidyltransferase, no gene assigned.
- H2O + 1-Phosphatidyl-myo-inositol ⇌ H+ + Inositol 1-phosphate + 1,2-Diacyl-sn-glycerol dihexadecanoyl in the cytosol. phospholipase C, no gene assigned.
- 1,2-Diacyl-sn-glycerol dihexadecanoyl + UDP-glucose ⇌ UDP + Monoglucosyl-1,2 dipalmitoylglycerol in the cytosol. palmitoyl-UDP-glucosyltransferase (monoglucosyl), no gene assigned.
- Monoglucosyl-1,2 dipalmitoylglycerol + UDP-glucose ⇌ Diglucosyl-1,2 dipalmitoylglycerol + UDP in the cytosol. palmitoyl-UDP-glucosyltransferase (diglucosyl), no gene assigned.
- Glycerol-3-phosphate + CDP-1,2-ditetradecanoylglycerol ⇌ CMP + Phosphatidylglycerophosphate ditetradecanoyl in the cytosol. Phosphatidylglycerol synthase (n-C14:0) (EC 2.7.8.5), no gene assigned.
- ATP + NH3 + L-Aspartate → L-Asparagine + ADP + Phosphate + H+ in the cytosol. L-Aspartate:ammonia ligase (ADP-forming) (EC 6.3.1.4), no gene assigned.
- 2 H2O + 2 Urea → 2 CO2 + 3 NH3 in the cytosol. Urea Amidohydrolase, no gene assigned.
- Glycerol-3-phosphate + CDP-1,2-dioctadecanoylglycerol ⇌ CMP + Phosphatidylglycerophosphate dioctadecanoyl in the cytosol. Phosphatidylglycerol synthase (n-C18:0) (EC 2.7.8.5), no gene assigned.
- Phosphatidylglycerophosphate dioctadecanoyl + H2O ⇌ Phosphatidylglycerol dioctadecanoyl + Phosphate + H+ in the cytosol. phosphatidylglycerol phosphate phosphatase (n-C18:0) (EC 3.1.3.27), no gene assigned.
- cardiolipin tetraoctadecanoyl + H2O ⇌ 1,2-dioctadecanoyl-sn-glycerol 3-phosphate + Phosphatidylglycerol dioctadecanoyl in the cytosol. cardiolipin hydrolase (periplasm, n-C18:0), no gene assigned.
- H2O + 1,2-dioctadecanoyl-sn-glycerol 3-phosphate ⇌ 2 H+ + ocdca + 1-octadecanoyl-sn-glycerol 3-phosphate in the cytosol. Phospholipase A2 (phosphatidate, n-C18:0) (periplasm) (EC 3.1.1.4), no gene assigned.
- 8 H2O + ATP + 8 NAD + 9 CoA + ocdca + 8 Ubiquinone-8 ⇌ 8 NADH + PPi + AMP + 9 Acetyl-CoA + 9 H+ + 8 Ubiquinol-8 in the cytosol. Fatty acid oxidation (octadecanoate:ubiquinone), no gene assigned.
- 8 FADH2 + 8 NADH + PPi + AMP + 9 Acetyl-CoA + 9 H+ → 8 H2O + ATP + 8 NAD + 9 CoA + 8 FAD + ocdca in the cytosol. Fatty acid oxidation (octadecanoate), no gene assigned.
- 2 Phosphatidylglycerol dioctadecanoyl ⇌ Glycerol + cardiolipin tetraoctadecanoyl in the cytosol. cardiolipin synthase (periplasmic, n-C18:0), no gene assigned.
- GSH + 2-(S-Glutathionyl)acetyl chloride ⇌ 2-(S-Glutathionyl)acetyl glutathione in the cytosol. 2-(S-Glutathionyl)acetyl chloride:glutathione R-transferase (EC 2.5.1.18), no gene assigned.
- Dihydromonacolin L → 11 NADPH + S-Adenosyl-L-methionine + Acetyl-CoA + 10 H+ + 8 Malonyl-CoA in the cytosol. acyl-CoA:malonyl-CoA C-acyltransferase (decarboxylating, oxoacyl- (EC 2.3.1.161), no gene assigned.
- tRNA guanine + S-Adenosyl-L-methionine ⇌ tRNA containing N1-methylguanine + S-Adenosyl-homocysteine + H+ in the cytosol. S-Adenosyl-L-methionine:tRNA (guanine-N1-)-methyltransferase, encoded by gvg:HMPREF0421_21144.
- rRNA + S-Adenosyl-L-methionine ⇌ rRNA containing N2-methylguanine + S-Adenosyl-homocysteine in the cytosol. S-adenosyl-L-methionine:rRNA (guanine-N2-)-methyltransferase (EC 2.1.1.171, 2.1.1.172, 2.1.1.173), encoded by gvg:HMPREF0421_20525 or lxy:O159_26620 or dsf:UWK_00711 or gvg:HMPREF0421_21145.
- H2O → L-Serine in the cytosol. rxn07060 (EC 3.2.1.110), no gene assigned.
- D-Ribose ⇌ beta-D-Ribofuranose in the cytosol. rxn43519_c, no gene assigned.
- 2 Oxidized-ferredoxins + NAD + 2 Formate ⇌ 2 Reduced-ferredoxins + NADH + 2 CO2 + H+ in the cytosol. rxn41785_c (EC 1.17.1.11), no gene assigned.
- 40 H2O + 40 ATP + N2 + 12 Reduced-ferredoxins ⇌ 40 ADP + 40 Phosphate + 2 NH3 + 26 H+ + 3 H2 + 12 Oxidized-ferredoxins in the cytosol. rxn41598_c (EC 1.18.6.2), no gene assigned.

Genes: chu:CHU_2535, mro:MROS_1678, gvg:HMPREF0421_21174, con:TQ29_09885, gvg:HMPREF0421_20579, gvh:HMPREF9231_0650, gvh:HMPREF9231_1307, gvg:HMPREF0421_20224, aey:CDG81_06980, gvg:HMPREF0421_20601, gak:X907_0578, pmob:HG718_01310, rpd:RPD_1153, rpe:RPE_1761, abq:ABAZ39_06030, azt:TSH58p_03810, gba:J421_2715, bsed:DN745_08300, bmx:BMS_2753, mmet:MCMEM_0128, cap:CLDAP_13880, pcay:FRD00_28285, gvg:HMPREF0421_21144, lagg:B0E33_10030, vei:Veis_0353, gvg:HMPREF0421_21230, dal:Dalk_2742, kst:KSMBR1_2007, gvg:HMPREF0421_20492, sst:SSUST3_0748, pfla:Pflav_073950, gvh:HMPREF9231_0553, stem:CLM74_21280, drm:Dred_3324, gvh:HMPREF9231_1385, alus:STSP2_02529, bbp:BBPR_0482, lrs:PX52LOC_03356, gvg:HMPREF0421_21247, now:GBF35_11770, noa:BKM31_32915, gvg:HMPREF0421_20525, lxy:O159_26620, dsf:UWK_00711, gvg:HMPREF0421_21145, gvh:HMPREF9231_0586, metg:HT051_02635, gvh:HMPREF9231_0993, gvg:HMPREF0421_20414, lacy:A4V08_23345, lagl:BEN83_03485, btm:MC28_3152, cth:Cthe_0605, aur:HMPREF9243_1865, aft:BBF96_05200, pek:FFJ24_021275, ndv:NDEV_0103, rum:CK1_05510, gvg:HMPREF0421_20836, fma:FMG_0874, gvg:HMPREF0421_20382, gvh:HMPREF9231_0674, gvh:HMPREF9231_0350, gvg:HMPREF0421_21326, gvg:HMPREF0421_20440, dge:Dgeo_0991, gvh:HMPREF9231_0066, gvh:HMPREF9231_0383, gvh:HMPREF9231_0802, gvg:HMPREF0421_20204, gvg:HMPREF0421_20375, gvg:HMPREF0421_20415